AGORA2 Streptococcus agalactiae str Gottschalk 31825: genome-scale metabolic model of Streptococcus agalactiae str Gottschalk 31825 (version 2.01)
AGORA2 reconstructs the metabolism of human-associated microbes: drafts from KBase/ModelSEED refined with the DEMETER pipeline (Heinken et al. 2023, PMID 36658342).

The model has 2209 reactions, 1982 metabolites and 903 genes. Metabolites by compartment: cytosol 1517, extracellular space 465.

Subsystems (reactions, genes):
- Exchange/demand reaction: 479, 125
- Transport, extracellular: 473, 135
- Drug metabolism: 174, 3
- Glycerophospholipid metabolism: 134, 44
- Fatty acid synthesis: 120, 9
- Nucleotide interconversion: 70, 49
- Cell wall biosynthesis: 60, 33
- Glycolysis/gluconeogenesis: 34, 46
- Folate metabolism: 29, 28
- Xenobiotics metabolism: 27, 22
- Methionine and cysteine metabolism: 24, 30
- Pyruvate metabolism: 23, 37
- Pyrimidine synthesis: 22, 21
- Arginine and proline metabolism: 19, 25
- Pentose phosphate pathway: 19, 30
- Starch and sucrose metabolism: 19, 12
- Ubiquinone and other terpenoid-quinone biosynthesis: 18, 1
- Pentose and glucuronate interconversions: 18, 23
- Aminosugar metabolism: 18, 27
- Peptide metabolism: 18, 3
- Glycine, serine, alanine, and threonine metabolism: 17, 18
- Fructose and mannose metabolism: 16, 25
- Flavonoid, isoflavonoid, and polyphenol metabolism: 16, 12
- Purine catabolism: 14, 16
- Reactions with no subsystem: 14, 18
- NAD metabolism: 14, 17
- Vitamin B2 metabolism: 13, 15
- Histidine metabolism: 13, 6
- Pyrimidine catabolism: 12, 13
- Valine, leucine, and isoleucine metabolism: 12, 6
- Fatty acid oxidation: 11, 11
- Purine synthesis: 11, 11
- Phenylalanine metabolism: 11, 16
- CoA synthesis: 10, 11
- Vitamin B12 metabolism: 10, 0
- Thiamine metabolism: 10, 18
- Propanoate metabolism: 9, 17
- Terpenoid backbone biosynthesis: 9, 7
- Alanine and aspartate metabolism: 8, 8
- Galactose metabolism: 8, 9
- Miscellaneous: 8, 11
- Vitamin B6 metabolism: 7, 7
- Beta-alanine metabolism: 7, 11
- Heme synthesis: 7, 1
- Squalene and cholesterol synthesis: 7, 14
- Tryptophan metabolism: 6, 6
- Lysine metabolism: 6, 5
- Glutamate metabolism: 6, 6
- Glyoxylate and dicarboxylate metabolism: 6, 7
- Inositol phosphate metabolism: 6, 5
- Butanoate metabolism: 5, 10
- Sulfur metabolism: 5, 11
- Glutathione metabolism: 5, 7
- Cholesterol metabolism: 5, 4
- Urea cycle: 5, 5
- Nucleotide salvage pathway: 4, 8
- Nucleotide sugar metabolism: 4, 9
- Bile acid metabolism: 4, 8
- Tetrahydrobiopterin metabolism: 4, 4
- O-glycan degradation: 4, 1
- Vitamin A metabolism: 4, 6
- Tyrosine metabolism: 3, 7
- Geraniol degradation: 3, 5
- Fatty acid biosynthesis: 3, 1
- Benzoate degradation: 2, 3
- Zeatin biosynthesis: 2, 2
- Toluene degradation: 2, 2
- Aminobenzoate degradation: 2, 2
- Plant polysaccharide degradation: 2, 2
- N-glycan degradation: 2, 1
- Ascorbate and aldarate metabolism: 2, 4
- Biotin metabolism: 2, 5
- Atrazine degradation: 2, 4
- C5-branched dibasic acid metabolism: 2, 4
- tRNA Charging: 2, 1
- Lipopolysaccharide biosynthesis: 2, 3
- Histone phosphorylation: 2, 4
- Limonene and pinene degradation: 2, 2
- Unassigned: 2, 7
- Selenoamino acid metabolism: 2, 4
- ROS detoxification: 2, 2
- Taurine and hypotaurine metabolism: 2, 4
- Others: 2, 5
- Carbon fixation pathways in prokaryotes: 1, 1
- Steroid metabolism: 1, 1
- Sphingolipid metabolism: 1, 2
- Biosynthesis of siderophore group nonribosomal peptides: 1, 3
- Primary amine metabolism: 1, 4
- Citric acid cycle: 1, 2
- Cyanoamino acid metabolism: 1, 3
- Oxidative phosphorylation: 1, 2
- Lipoate metabolism: 1, 2
- CoA catabolism: 1, 1
- Bile acid synthesis: 1, 3